blankName (JBiaggi/GECKO): Nicotinate and nicotinamide metabolism
Organism: Yarrowia lipolytica CLIB122
28 reactions and 15 genes.

reaction | equation | compartment | EC | gene rule | PMID
765_EXP_1: NAD kinase | NAD + ATP + 0.033224 prot_Q6C4T0 → H+_p+1 + ADP + NADP(+) | cytoplasm | - | YALI0E23991g | -
774: NAPRtase | H+_p+1 + PRPP + nicotinate + 48.3077 prot_Q6CG74 → diphosphate + nicotinate D-ribonucleotide | cytoplasm | - | YALI0B00220g | -
785: nicotinate-nucleotide adenylyltransferase | H+_p+1 + ATP + nicotinate D-ribonucleotide + 0.274608 prot_Q6C4M1 → diphosphate + deamido-NAD(+) | cytoplasm | - | YALI0E25652g | -
768: NAD synthase | L-glutamine + ATP + H2O + deamido-NAD(+) + 3.43316 prot_Q6CGE0 → H+_p+1 + NAD + diphosphate + L-glutamate + AMP | cytoplasm | - | YALI0A20108g | -
783: nicotinamide-nucleotide adenylyltransferase | H+_p+1 + ATP + NMN + 0.274608 prot_Q6C4M1 → NAD + diphosphate | cytoplasm | - | YALI0E25652g | -
786: nicotinate-nucleotide diphosphorylase (carboxylating) | 2 H+_p+1 + PRPP + quinolinate + 110.641 prot_Q6C6R1 → diphosphate + CO2 + nicotinate D-ribonucleotide | cytoplasm | - | YALI0E07073g | -
iYL0446_EXP_1: nucleotidase (nicotinate D-ribonucleotide) | H2O + nicotinate D-ribonucleotide + 1.65419 prot_Q6CHJ3 → nicotinate D-ribonucleoside + phosphate | cytoplasm | - | YALI0A08217g | -
iYL0443: purine-nucleoside phosphorylase (nicotinate) | nicotinate D-ribonucleoside + phosphate + 0.844042 prot_standard → H+_p+1 + nicotinate + alpha-D-ribose 1-phosphate | cytoplasm | - | - | -
iYL0443_REV: purine-nucleoside phosphorylase (nicotinate) (reversible) | H+_p+1 + nicotinate + alpha-D-ribose 1-phosphate + 0.844042 prot_standard → nicotinate D-ribonucleoside + phosphate | cytoplasm | - | - | -
iYL0448_EXP_1: nicotinate riboside kinase | ATP + nicotinate D-ribonucleoside + 0.0136684 prot_Q6CHJ3 → H+_p+1 + ADP + nicotinate D-ribonucleotide | cytoplasm | - | YALI0A08217g | -
iYL0446_EXP_2: nucleotidase (nicotinate D-ribonucleotide) | H2O + nicotinate D-ribonucleotide + 0.824712 prot_Q6CBD2 → nicotinate D-ribonucleoside + phosphate | cytoplasm | - | YALI0C19866g | -
iYL0448_EXP_2: nicotinate riboside kinase | ATP + nicotinate D-ribonucleoside + 0.0138236 prot_Q6CBD2 → H+_p+1 + ADP + nicotinate D-ribonucleotide | cytoplasm | - | YALI0C19866g | -
765_EXP_2: NAD kinase | NAD + ATP + 0.0515372 prot_Q6C4C6 → H+_p+1 + ADP + NADP(+) | cytoplasm | - | YALI0E27874g | -
766_EXP_1: NAD kinase | NAD [mitochondrion] + ATP [mitochondrion] + 0.033224 prot_Q6C4T0 [cytoplasm] → NADP(+) [mitochondrion] + ADP [mitochondrion] + H+_p+1 [mitochondrion] | several | - | YALI0E23991g | -
775: NAPRtase | H+_p+1 [mitochondrion] + nicotinate [mitochondrion] + PRPP [mitochondrion] + 48.3077 prot_Q6CG74 [cytoplasm] → diphosphate [mitochondrion] + nicotinic acid D-ribonucleotide [mitochondrion] | several | - | YALI0B00220g | -
787: nicotinate-nucleotide diphosphorylase (carboxylating) | 2 H+_p+1 [mitochondrion] + PRPP [mitochondrion] + quinolinate [mitochondrion] + 110.641 prot_Q6C6R1 [cytoplasm] → diphosphate [mitochondrion] + CO2 [mitochondrion] + nicotinic acid D-ribonucleotide [mitochondrion] | several | - | YALI0E07073g | -
766_EXP_2: NAD kinase | NAD [mitochondrion] + ATP [mitochondrion] + 0.0515372 prot_Q6C4C6 [cytoplasm] → NADP(+) [mitochondrion] + ADP [mitochondrion] + H+_p+1 [mitochondrion] | several | - | YALI0E27874g | -
766_EXP_3: NAD kinase | NAD [mitochondrion] + ATP [mitochondrion] + 14.4011 prot_Q6C5H7 [cytoplasm] → NADP(+) [mitochondrion] + ADP [mitochondrion] + H+_p+1 [mitochondrion] | several | - | YALI0E17963g | -
771_EXP_1: NADH kinase | NADH + ATP + 0.033224 prot_Q6C4T0 → H+_p+1 + ADP + NADPH | cytoplasm | - | YALI0E23991g | -
771_EXP_2: NADH kinase | NADH + ATP + 0.0515372 prot_Q6C4C6 → H+_p+1 + ADP + NADPH | cytoplasm | - | YALI0E27874g | -
772_EXP_1: NADH kinase mitochondrial | NADH [mitochondrion] + ATP [mitochondrion] + 0.033224 prot_Q6C4T0 [cytoplasm] → NADPH [mitochondrion] + ADP [mitochondrion] + H+_p+1 [mitochondrion] | several | - | YALI0E23991g | -
772_EXP_2: NADH kinase mitochondrial | NADH [mitochondrion] + ATP [mitochondrion] + 0.0515372 prot_Q6C4C6 [cytoplasm] → NADPH [mitochondrion] + ADP [mitochondrion] + H+_p+1 [mitochondrion] | several | - | YALI0E27874g | -
772_EXP_3: NADH kinase mitochondrial | NADH [mitochondrion] + ATP [mitochondrion] + 0.751363 prot_Q6C5H7 [cytoplasm] → NADPH [mitochondrion] + ADP [mitochondrion] + H+_p+1 [mitochondrion] | several | - | YALI0E17963g | -
781: nicotinamidase | H2O + nicotinamide + 1.62288 prot_Q6CG92 → ammonium + nicotinate | cytoplasm | - | YALI0A21153g | -
782: nicotinamide N-methyltransferase | S-adenosyl-L-methionine + nicotinamide + 12.4884 prot_Q6CHE9 → S-adenosyl-L-homocysteine + 1-methylnicotinamide | cytoplasm | - | YALI0A09636g | -
943: purine-nucleoside phosphorylase | phosphate + nicotinamide ribose + 0.0779856 prot_Q6BZX6 + 0.0876981 prot_Q6C307 + 0.0839544 prot_Q6CES3 → H+_p+1 + nicotinamide + alpha-D-ribose 1-phosphate | cytoplasm | - | YALI0F03597g and YALI0F30129g and YALI0B13420g | -
983: ribosylnicotinamide kinase | ATP + nicotinamide ribose + 3.63731 prot_Q6CEL5 → H+_p+1 + ADP + NMN | cytoplasm | - | YALI0B14729g | -
iYL0444: nucleotidase (NMN) | H2O + NMN + 1.59111 prot_Q6BZX6 → phosphate + nicotinamide ribose | cytoplasm | - | YALI0F30129g | -

Genes: YALI0E23991g, YALI0E27874g, YALI0E17963g, YALI0A20108g, YALI0B00220g, YALI0A21153g, YALI0A09636g, YALI0E25652g, YALI0E07073g, YALI0F03597g, YALI0F30129g, YALI0B13420g, YALI0B14729g, YALI0A08217g, YALI0C19866g